SRR9220742.asm1 (Gibbons-Lab/2021_microbiome_course_data): Metabolite Repair
Organism: an organism or community that the file does not name
8 reactions and 2 genes.
The model file names no subsystems; reactions are grouped by the subsystem or pathway that their identifiers have in BiGG, VMH, KEGG or MetaCyc, so a group may be only a fragment of its pathway.

1. NADH hydratase (NADHHR)
   H2O + Nicotinamide adenine dinucleotide - reduced => (R)-NADHX  (cytosol)
   Genes: k141_31_138 (can also be spontaneous)

2. NADHX epimerase (NADHXE)
   Adenosine 5'-(3-{5-[(2S)-5-carbamoyl-2-hydroxy-3,4-dihydropyridin-1-yl]-5-deoxy-?-D-ribofuranosyl} dihydrogen diphosphate) <=> (R)-NADHX  (cytosol)
   Genes: k141_23_237

3. NADH hydratase (NADHHS)
   H2O + Nicotinamide adenine dinucleotide - reduced => Adenosine 5'-(3-{5-[(2S)-5-carbamoyl-2-hydroxy-3,4-dihydropyridin-1-yl]-5-deoxy-?-D-ribofuranosyl} dihydrogen diphosphate)  (cytosol)
   Genes: k141_31_138 (can also be spontaneous)

4. NADHX dehydratase (NADHXD)
   ADP + Adenosine 5'-(3-{5-[(2S)-5-carbamoyl-2-hydroxy-3,4-dihydropyridin-1-yl]-5-deoxy-?-D-ribofuranosyl} dihydrogen diphosphate) => AMP + H+ + Nicotinamide adenine dinucleotide - reduced + Phosphate  (cytosol)
   Genes: k141_23_237

5. NADPH hydratase (NADPHHR)
   H2O + Nicotinamide adenine dinucleotide phosphate - reduced => (R)-NADPHX  (cytosol)
   Genes: k141_31_138 (can also be spontaneous)

6. NADPHX epimerase (NADPHXE)
   (R)-NADPHX <=> (S)-NADPHX  (cytosol)
   Genes: k141_23_237

7. NADPHX dehydratase (NADPHXD)
   ADP + (S)-NADPHX => AMP + H+ + Nicotinamide adenine dinucleotide phosphate - reduced + Phosphate  (cytosol)
   Genes: k141_23_237

8. NADPH hydratase (NADPHHS)
   H2O + Nicotinamide adenine dinucleotide phosphate - reduced => (S)-NADPHX  (cytosol)
   Genes: k141_31_138 (can also be spontaneous)

Genes: k141_31_138, k141_23_237